Cardiolipin Biosynthesis CL(12:0/i-12:0/18:2(9Z,11Z)/i-24:0) (SMP0267168)

Organism: Mus musculus
Category: Metabolite Pathway / Metabolic

Summary:
Cardiolipin (CL) is an important component of the inner mitochondrial membrane where it constitutes about 20% of the total lipid composition. It is essential for the optimal function of numerous enzymes that are involved in mitochondrial energy metabolism (Wikipedia). Cardiolipin biosynthesis occurs mainly in the mitochondria, but there also exists an alternative synthesis route for CDP-diacylglycerol that takes place in the endoplasmic reticulum. This second route may supplement this pathway. All membrane-localized enzymes are coloured dark green in the image. First, dihydroxyacetone phosphate (or glycerone phosphate) from glycolysis is used by the cytosolic enzyme glycerol-3-phosphate dehydrogenase [NAD(+)] to synthesize sn-glycerol 3-phosphate. Second, the mitochondrial outer membrane enzyme glycerol-3-phosphate acyltransferase esterifies an acyl-group to the sn-1 position of sn-glycerol 3-phosphate to form 1-acyl-sn-glycerol 3-phosphate (lysophosphatidic acid or LPA). Third, the enzyme 1-acyl-sn-glycerol-3-phosphate acyltransferase converts LPA into phosphatidic acid (PA or 1,2-diacyl-sn-glycerol 3-phosphate) by esterifying an acyl-group to the sn-2 position of the glycerol backbone. PA is then transferred to the inner mitochondrial membrane to continue cardiolipin synthesis. Fourth, magnesium-dependent phosphatidate cytidylyltransferase catalyzes the conversion of PA into CDP-diacylglycerol. Fifth, CDP-diacylglycerol--glycerol-3-phosphate 3-phosphatidyltransferase synthesizes phosphatidylglycerophosphate (PGP). Sixth, phosphatidylglycerophosphatase and protein-tyrosine phosphatase dephosphorylates PGP to form phosphatidylglycerol (PG). Last, cardiolipin synthase catalyzes the synthesis of cardiolipin by transferring a phosphatidyl group from a second CDP-diacylglycerol to PG. It requires a divalent metal cation cofactor.

References:
PMID 3027100, PMID 3755721, PMID 3015943, PMID 1721057, PMID 16682971, PMID 16141072